Cobalamin transport and metabolism - Rhodococcus erythropolis PR4
KEGG pathway rer04980
Organism: Rhodococcus erythropolis PR4 (Prokaryotes > Bacteria > Actinomycetota > Rhodococcus)
The steps and any description are KEGG's general ones. This genome's genes are matched to them by orthology.
Class: Organismal Systems > Digestive system

[Interactions and regulation (reference wiring, genes placed by orthology)]
RER_39020 [MMAB] activates Cob(II)alamin by binding.
Cobamide coenzyme activates mutA/mutB.
Cobamide coenzyme binds RER_30900 [MMAA].
RER_30900 [MMAA] binds mutA/mutB.

[Genes]
RER_39020: probable PduO-type ATP--cob(I)alamin adenosyltransferase [K00798; EC 2.5.1.17]
RER_30900: putative GTPase [K07588; EC 3.6.5.-]
mutA (RER_30880): methylmalonyl-CoA mutase small subunit [K01847; EC 5.4.99.2]
mutB (RER_30890): methylmalonyl-CoA mutase large subunit [K01847; EC 5.4.99.2]
metH (RER_31890): methionine synthase [K00548; EC 2.1.1.13]
